Path2Models BMID000000141977: Glycosaminoglycan degradation
Organism: Xylella fastidiosa (strain 9a5c)
2 reactions and 1 gene.
The model assigns no subsystems; reactions are grouped by the KEGG pathway of their KEGG reaction, so a group may be only a fragment of its pathway. Arrows are two-way because the pipeline did not curate directions.

1. R07809_c (MNXR17571_i), EC 3.2.1.52
   H2O + MNXM9280 <-> N-acetyl-D-galactosamine + MNXM9325  (intracellular)
   Genes: XF0847

2. R07810_c (MNXR17572_i), EC 3.2.1.52
   H2O + MNXM7904 <-> N-acetyl-D-galactosamine + MNXM9325  (intracellular)
   Genes: XF0847